Vibrio vulnificus YJ016 (ModelSEED/ProjectNotebooks): Phenylalanine, tyrosine and tryptophan biosynthesis
Organism: Vibrio vulnificus YJ016
18 reactions and 19 genes.
The model file names no subsystems; reactions are grouped by the subsystem or pathway that their identifiers have in BiGG, VMH, KEGG or MetaCyc, so a group may be only a fragment of its pathway.

1. Shikimate:NADP+ 5-oxidoreductase (rxn01740), EC 1.1.1.25, 1.1.1.282
   Shikimate + NADP ⇌ H+ + NADPH + 3-Dehydroshikimate  (cytosol)
   Genes: peg_3281

2. ATP:shikimate 3-phosphotransferase (rxn01739), EC 2.7.1.71
   Shikimate + ATP ⇌ 3-phosphoshikimate + ADP  (cytosol)
   Genes: peg_3055

3. Phosphoenolpyruvate:3-phosphoshikimate (rxn02476), EC 2.5.1.19
   Phosphoenolpyruvate + 3-phosphoshikimate ⇌ H+ + 5-O--1-Carboxyvinyl-3-phosphoshikimate + Phosphate  (cytosol)
   Genes: peg_2386

4. 5-O-(1-Carboxyvinyl)-3-phosphoshikimate phosphate-lyase (rxn01255), EC 4.2.3.5
   5-O--1-Carboxyvinyl-3-phosphoshikimate → H+ + Chorismate + Phosphate  (cytosol)
   Genes: peg_5425

5. Chorismate pyruvate-lyase (amino-accepting) (rxn00726), EC 4.1.3.27
   Chorismate + NH3 → H+ + H2O + Anthranilate + Pyruvate  (cytosol)
   Genes: peg_1289 and peg_1288

6. N-(5-Phospho-D-ribosyl)anthranilate:pyrophosphate (rxn00791), EC 2.4.2.18
   Anthranilate + PRPP → PPi + N-5-phosphoribosyl-anthranilate  (cytosol)
   Genes: peg_5309

7. N-(5-Phospho-beta-D-ribosyl)anthranilate ketol-isomerase (rxn02508), EC 5.3.1.24
   N-5-phosphoribosyl-anthranilate ⇌ 1-(2-carboxyphenylamino)-1-deoxyribulose 5-phosphate  (cytosol)
   Genes: peg_1286

8. 1-(2-Carboxyphenylamino)-1-deoxy-D-ribulose-5-phosphate (rxn02507), EC 4.1.1.48
   H+ + 1-(2-carboxyphenylamino)-1-deoxyribulose 5-phosphate → Indoleglycerol phosphate + H2O + CO2  (cytosol)
   Genes: peg_1286

9. (1S,2R)-1-C-(indol-3-yl)glycerol 3-phosphate (rxn01682), EC 4.1.2.8, 4.2.1.20
   Indoleglycerol phosphate ⇌ indol + Glyceraldehyde3-phosphate  (cytosol)
   Genes: peg_1285 and peg_1284

10. L-Serine hydro-lyase (adding indoleglycerol-phosphate) (rxn00474), EC 4.2.1.122, 4.2.1.20
   indol + L-Serine ⇌ H2O + L-Tryptophan  (cytosol)
   Genes: peg_1285 and peg_1284

11. Chorismate pyruvate-lyase (amino-accepting) (rxn00727), EC 4.1.3.27
   Chorismate + L-Glutamine → H+ + L-Glutamate + Anthranilate + Pyruvate  (cytosol)
   Genes: peg_1289 and peg_1288

12. Chorismate pyruvatemutase (rxn01256), EC 5.4.99.5
   Chorismate → Prephenate  (cytosol)
   Genes: peg_770 or peg_777

13. Prephenate hydro-lyase (decarboxylating) (rxn01000), EC 4.2.1.51, 4.2.1.91
   H+ + Prephenate → H2O + CO2 + Phenylpyruvate  (cytosol)
   Genes: peg_5431 or peg_777

14. Prephenate:NAD+ oxidoreductase(decarboxylating) (rxn01268), EC 1.3.1.12
   Prephenate + NAD → CO2 + p-hydroxyphenylpyruvate + NADH  (cytosol)
   Genes: peg_770

15. Prephenate:NADP+ oxidoreductase(decarboxylating) (rxn01269), EC 1.3.1.13
   Prephenate + NADP → CO2 + p-hydroxyphenylpyruvate + NADPH  (cytosol)
   Genes: peg_770

16. Phosphoenolpyruvate:D-erythrose-4-phosphate (rxn01332), EC 2.5.1.54, 4.1.2.15
   Phosphoenolpyruvate + H2O + D-Erythrose4-phosphate → H+ + DAHP + Phosphate  (cytosol)
   Genes: peg_4433 or peg_770 or peg_5593 or peg_1705 or peg_4625 or peg_777

17. 2-Dehydro-3-deoxy-D-arabino-heptonate 7-phosphate phosphate-lyase (rxn02212), EC 4.2.3.4
   DAHP → H+ + Phosphate + 5-Dehydroquinate  (cytosol)
   Genes: peg_5529

18. 3-Dehydroquinate hydro-lyase (rxn02213), EC 4.2.1.10
   5-Dehydroquinate → H2O + 3-Dehydroshikimate  (cytosol)
   Genes: peg_5243

Genes: peg_1289, peg_1288, peg_5309, peg_1286, peg_5431, peg_777, peg_770, peg_5425, peg_1285, peg_1284, peg_3281, peg_3055, peg_5243, peg_5529, peg_2386, peg_4433, peg_5593, peg_1705, peg_4625